# Metabolic pathways - Arvicola amphibius (Eurasian water vole) (part 7 of 15)
KEGG pathway aamp01100
Organism: Arvicola amphibius (Eurasian water vole) (Eukaryotes > Animals > Mammals > Rodents)
The steps and any description are KEGG's general ones. This genome's genes are matched to them by orthology.

Malonate semialdehyde pathway, propanoyl-CoA => acetyl-CoA (module M00013, partly present):
2) Propenoyl-CoA <=> 3-Hydroxypropionyl-CoA. 3-Hydroxypropionyl-CoA <=> Propenoyl-CoA + H2O (R03045, EC 4.2.1.17). Catalysed by enoyl-CoA hydratase: Echs1; enoyl-CoA hydratase / 3-hydroxyacyl-CoA dehydrogenase / 3,2-trans-enoyl-CoA isomerase: Ehhadh; enoyl-CoA hydratase / long-chain 3-hydroxyacyl-CoA dehydrogenase: Hadha.
3) 3-Hydroxypropionyl-CoA <=> 3-Hydroxypropanoate. 3-Hydroxypropanoate + CoA <=> 3-Hydroxypropionyl-CoA + H2O (R03158, EC 3.1.2.4). Catalysed by 3-hydroxyisobutyryl-CoA hydrolase: Hibch (119803863).
4) 3-Hydroxypropanoate <=> 3-Oxopropanoate. Reaction R01608. No gene is listed for this step.
5) 3-Oxopropanoate <=> Acetyl-CoA. 3-Oxopropanoate + CoA + NAD+ <=> Acetyl-CoA + CO2 + NADH + H+ (R00705, EC 1.2.1.18, 1.2.1.27). Catalysed by malonate-semialdehyde dehydrogenase (acetylating) / methylmalonate-semialdehyde dehydrogenase: Aldh6a1 (119820016). Alternatively: 3-Oxopropanoate + CoA + NADP+ <=> Acetyl-CoA + CO2 + NADPH + H+ (R00706, EC 1.2.1.18). Catalysed by malonate-semialdehyde dehydrogenase (acetylating) / methylmalonate-semialdehyde dehydrogenase: Aldh6a1.

Purine degradation, xanthine => urea (module M00546, partly present):
1) Xanthine <=> Urate. Reaction R02103 (Xdh), as in step 7 of module M00958. Alternatively: Reaction R02107 (Xdh), as in step 7 of module M00958.
2) Urate <=> 5-Hydroxyisourate. Urate + Oxygen + H2O <=> 5-Hydroxyisourate + Hydrogen peroxide (R02106, EC 1.7.3.3). Catalysed by urate oxidase: 119801296.
3) 5-Hydroxyisourate <=> 5-Hydroxy-2-oxo-4-ureido-2,5-dihydro-1H-imidazole-5-carboxylate. 5-Hydroxyisourate + H2O <=> 5-Hydroxy-2-oxo-4-ureido-2,5-dihydro-1H-imidazole-5-carboxylate (R06601, EC 3.5.2.17). Catalysed by 5-hydroxyisourate hydrolase: 119816511.
4) 5-Hydroxy-2-oxo-4-ureido-2,5-dihydro-1H-imidazole-5-carboxylate <=> (S)-Allantoin. 5-Hydroxy-2-oxo-4-ureido-2,5-dihydro-1H-imidazole-5-carboxylate <=> (S)-Allantoin + CO2 (R06604, EC 4.1.1.97). Catalysed by 2-oxo-4-hydroxy-4-carboxy-5-ureidoimidazoline decarboxylase: Urad (119825322).
5) (S)-Allantoin <=> Allantoate. Reaction R02425. No gene is listed for this step.
6) Allantoate <=> Urea. Allantoate + H2O <=> (S)-Ureidoglycolate + Urea (R02422, EC 3.5.3.4). Catalysed by allantoicase: Allc (119808325).

Heme biosynthesis, bacteria, glutamyl-tRNA => coproporphyrin III => heme (module M00926, partly present):
1) L-Glutamyl-tRNA(Glu) <=> (S)-4-Amino-5-oxopentanoate. Reaction R04109. No gene is listed for this step.
2) (S)-4-Amino-5-oxopentanoate <=> 5-Aminolevulinate. Reaction R02272. No gene is listed for this step.
3) 5-Aminolevulinate <=> Porphobilinogen. Reaction R00036 (Alad), as in step 2 of module M00868.
4) Porphobilinogen <=> Hydroxymethylbilane. Reaction R00084 (Hmbs), as in step 3 of module M00868.
5) Hydroxymethylbilane <=> Uroporphyrinogen III. Reaction R03165 (Uros), as in step 4 of module M00868.
6) Uroporphyrinogen III <=> Coproporphyrinogen III. Reaction R03197 (Urod), as in step 5 of module M00868.
7) Coproporphyrinogen III <=> Coproporphyrin III. Coproporphyrinogen III + 3 Oxygen <=> Coproporphyrin III + 3 Hydrogen peroxide (R04178, EC 1.3.3.15). Catalysed by protoporphyrinogen/coproporphyrinogen III oxidase: Ppox.
8) Coproporphyrin III <=> Fe-coproporphyrin III. Fe-coproporphyrin III + 2 H+ <=> Coproporphyrin III + Fe2+ (R11329, EC 4.99.1.9). Catalysed by protoporphyrin/coproporphyrin ferrochelatase: Fech.
9) Fe-coproporphyrin III <=> Heme. Reaction R11522. No gene is listed for this step.

NAD biosynthesis, aspartate => quinolinate => NAD (module M00115, partly present):
1) L-Aspartate <=> Iminoaspartate. L-Aspartate + NAD+ <=> Iminoaspartate + NADH + H+ (R07410, EC 1.4.1.21). Catalysed by aspartate dehydrogenase: Aspdh (119802833). Alternatively: L-Aspartate + NADP+ <=> Iminoaspartate + NADPH + H+ (R07407, EC 1.4.1.21). Catalysed by aspartate dehydrogenase: Aspdh.
2) Iminoaspartate <=> Quinolinate. Reaction R04292. No gene is listed for this step.
3) Quinolinate <=> Nicotinate D-ribonucleotide. Reaction R03348 (Qprt), as in step 7 of module M00912.
4) Nicotinate D-ribonucleotide <=> Deamino-NAD+. Reaction R03005 (Nmnat3, Nmnat1, Nmnat2), as in step 8 of module M00912.
5) Deamino-NAD+ <=> NAD+. Reaction R00257 (Nadsyn1), as in step 9 of module M00912.

Lipoic acid biosynthesis, plants and bacteria, octanoyl-ACP => dihydrolipoyl-E2/H (module M00881, partly present):
1) Octanoyl-[acp] <=> [Lipoyl-carrier protein E2]-N6-octanoyl-L-lysine. Octanoyl-[acp] + Lipoyl-carrier protein E2 <=> [Lipoyl-carrier protein E2]-N6-octanoyl-L-lysine + Acyl-carrier protein (R12427, EC 2.3.1.181). Catalysed by lipoyltransferase 1: Lipt1.
2) [Lipoyl-carrier protein E2]-N6-octanoyl-L-lysine <=> Enzyme N6-(dihydrolipoyl)lysine. [Lipoyl-carrier protein E2]-N6-octanoyl-L-lysine + [Fe-S] cluster scaffold protein carrying a [4Fe-4S]2+ cluster + 2 S-Adenosyl-L-methionine + 2 Reduced [2Fe-2S] ferredoxin + 8 H+ <=> Enzyme N6-(dihydrolipoyl)lysine + [Fe-S] cluster scaffold protein + 2 Hydrogen sulfide + 4 Fe2+ + 2 L-Methionine + 2 5'-Deoxyadenosine + 2 Oxidized [2Fe-2S] ferredoxin (R12423, EC 2.8.1.8). Catalysed by lipoyl synthase: Lias.
3) From the substrate of step 1: Octanoyl-[acp] <=> [Glycine cleavage system H]-N6-octanoyl-L-lysine. Reaction R12428 (Lipt2), as in step 1 of module M00883.
4) [Glycine cleavage system H]-N6-octanoyl-L-lysine <=> Dihydrolipoylprotein. Reaction R12424 (Lias), as in step 2 of module M00883.

C21-Steroid hormone biosynthesis, progesterone => corticosterone/aldosterone (module M00108, partly present):
1) Progesterone <=> 11-Deoxycorticosterone. Progesterone + [Reduced NADPH---hemoprotein reductase] + Oxygen <=> 11-Deoxycorticosterone + [Oxidized NADPH---hemoprotein reductase] + H2O (R02213, EC 1.14.14.16). Catalysed by steroid 21-monooxygenase: 119822479.
2) 11-Deoxycorticosterone <=> Corticosterone. 11-Deoxycorticosterone + 2 Reduced ferredoxin + Oxygen + 2 H+ <=> Corticosterone + 2 Oxidized ferredoxin + H2O (R03851, EC 1.14.15.4). Catalysed by steroid 11beta-monooxygenase: 119823440, 119823447.
3) Corticosterone <=> 18-Hydroxycorticosterone. Reaction R03262. No gene is listed for this step.
4) 18-Hydroxycorticosterone <=> Aldosterone. Reaction R03263. No gene is listed for this step.

Phosphatidylethanolamine (PE) biosynthesis, PA => PS => PE (module M00093, partly present):
1) Phosphatidate <=> CDP-diacylglycerol. CTP + Phosphatidate <=> Diphosphate + CDP-diacylglycerol (R01799, EC 2.7.7.41). Catalysed by phosphatidate cytidylyltransferase: Cds2 (119814261), Cds1 (119820382).
2) CDP-diacylglycerol <=> Phosphatidylserine. Reaction R01800. No gene is listed for this step.
3) Phosphatidylserine <=> Phosphatidylethanolamine. Phosphatidylserine <=> Phosphatidylethanolamine + CO2 (R02055, EC 4.1.1.65). Catalysed by phosphatidylserine decarboxylase: Pisd (119808021).

Further reactions:
Obtusifoliol <=> 4alpha-Methyl-5alpha-ergosta-8,14,24(28)-trien-3beta-ol. Obtusifoliol + 3 [Reduced NADPH---hemoprotein reductase] + 3 Oxygen <=> 4alpha-Methyl-5alpha-ergosta-8,14,24(28)-trien-3beta-ol + Formate + 3 [Oxidized NADPH---hemoprotein reductase] + 4 H2O (R05731, EC 1.14.14.154). Catalysed by sterol 14alpha-demethylase: 119806414.
4alpha-Methyl-5alpha-ergosta-8,14,24(28)-trien-3beta-ol <=> 4alpha-Methylfecosterol. 4alpha-Methyl-5alpha-ergosta-8,14,24(28)-trien-3beta-ol + NADPH + H+ <=> 4alpha-Methylfecosterol + NADP+ (R07483, EC 1.3.1.70). Catalysed by Delta14-sterol reductase: Tm7sf2.
4alpha-Methylfecosterol <=> 24-Methylenelophenol (R07484, EC 5.3.3.5). Catalysed by cholestenol Delta-isomerase: Ebp.
Delta7-Avenasterol <=> 5-Dehydroavenasterol. Delta7-Avenasterol + 2 Ferrocytochrome b5 + Oxygen + 2 H+ <=> 5-Dehydroavenasterol + 2 Ferricytochrome b5 + 2 H2O (R07486, EC 1.14.19.20). Catalysed by Delta7-sterol 5-desaturase: Sc5d.
5-Dehydroavenasterol <=> Isofucosterol (R07487, EC 1.3.1.21). Catalysed by 7-dehydrocholesterol reductase: Dhcr7.
Isofucosterol <=> beta-Sitosterol. Isofucosterol + NADPH + H+ <=> beta-Sitosterol + NADP+ (R07488, EC 1.3.1.-). Catalysed by Delta24-sterol reductase: Dhcr24.
Episterol <=> 5-Dehydroepisterol. Episterol + 2 Ferrocytochrome b5 + Oxygen + 2 H+ <=> 5-Dehydroepisterol + 2 Ferricytochrome b5 + 2 H2O (R07491, EC 1.14.19.20). Catalysed by Delta7-sterol 5-desaturase: Sc5d.
5-Dehydroepisterol <=> 24-Methylenecholesterol (R07492, EC 1.3.1.21). Catalysed by 7-dehydrocholesterol reductase: Dhcr7.
24-Methylenecholesterol <=> Campesterol. 24-Methylenecholesterol + NADPH + H+ <=> Campesterol + NADP+ (R07493, EC 1.3.1.-). Catalysed by Delta24-sterol reductase: Dhcr24.
(3S)-Citramalyl-CoA <=> Acetyl-CoA + Pyruvate (R00237, EC 4.1.3.25). Catalysed by (S)-citramalyl-CoA lyase: Clybl (119800213).
OPC8-CoA <=> trans-2-Enoyl-OPC8-CoA. OPC8-CoA + FAD <=> trans-2-Enoyl-OPC8-CoA + FADH2 (R07888, EC 1.3.3.6). Catalysed by acyl-CoA oxidase: Acox3, Acox1.
3-Oxo-OPC8-CoA <=> OPC6-CoA. OPC6-CoA + Acetyl-CoA <=> CoA + 3-Oxo-OPC8-CoA (R07891, EC 2.3.1.16). Catalysed by acetyl-CoA acyltransferase 1: 119809014, 119809112.
OPC6-CoA <=> trans-2-Enoyl-OPC6-CoA. OPC6-CoA + FAD <=> trans-2-Enoyl-OPC6-CoA + FADH2 (R07892, EC 1.3.3.6). Catalysed by acyl-CoA oxidase: Acox3, Acox1.
3-Oxo-OPC6-CoA <=> OPC4-CoA. OPC4-CoA + Acetyl-CoA <=> CoA + 3-Oxo-OPC6-CoA (R07895, EC 2.3.1.16). Catalysed by acetyl-CoA acyltransferase 1: 119809014, 119809112.
OPC4-CoA <=> trans-2-Enoyl-OPC4-CoA. OPC4-CoA + FAD <=> trans-2-Enoyl-OPC4-CoA + FADH2 (R07896, EC 1.3.3.6). Catalysed by acyl-CoA oxidase: Acox3, Acox1.
3-Oxo-OPC4-CoA <=> (+)-7-Isojasmonic acid CoA. (+)-7-Isojasmonic acid CoA + Acetyl-CoA <=> CoA + 3-Oxo-OPC4-CoA (R07899, EC 2.3.1.16). Catalysed by acetyl-CoA acyltransferase 1: 119809014, 119809112.
Pyruvate <=> Oxaloacetate. ATP + Pyruvate + HCO3- <=> ADP + Orthophosphate + Oxaloacetate (R00344, EC 6.4.1.1). Catalysed by pyruvate carboxylase: Pc (119817287).
Citrate <=> Acetyl-CoA. ATP + Citrate + CoA <=> ADP + Orthophosphate + Acetyl-CoA + Oxaloacetate (R00352, EC 2.3.3.8). Catalysed by ATP citrate (pro-S)-lyase: Acly (119811232).
(2S)-Ethylmalonyl-CoA <=> (2R)-Ethylmalonyl-CoA (R09979, EC 5.1.99.1). Catalysed by methylmalonyl-CoA/ethylmalonyl-CoA epimerase: Mcee.
2-Oxoglutarate <=> L-Glutamate. L-Glutamate + NADP+ + H2O <=> 2-Oxoglutarate + Ammonia + NADPH + H+ (R00248, EC 1.4.1.3). Catalysed by glutamate dehydrogenase (NAD(P)+): Glud1 (119827034).
D-Erythrose 4-phosphate + Glycerone phosphate <=> Sedoheptulose 1,7-bisphosphate. Sedoheptulose 1,7-bisphosphate <=> Glycerone phosphate + D-Erythrose 4-phosphate (R01829, EC 4.1.2.13). Catalysed by fructose-bisphosphate aldolase, class I: 119805102, Aldoc, Aldoa, Aldob.
3-Methyl-2-oxobutanoic acid <=> L-Valine. L-Valine + 2-Oxoglutarate <=> 3-Methyl-2-oxobutanoic acid + L-Glutamate (R01214, EC 2.6.1.42). Catalysed by branched-chain amino acid aminotransferase: Bcat2, 119804068, Bcat1.
(S)-3-Methyl-2-oxopentanoic acid <=> L-Isoleucine. L-Isoleucine + 2-Oxoglutarate <=> (S)-3-Methyl-2-oxopentanoic acid + L-Glutamate (R02199, EC 2.6.1.42). Catalysed by branched-chain amino acid aminotransferase: Bcat2, 119804068, Bcat1.
D-Glycerate <=> 2-Phospho-D-glycerate. D-Glycerate + ATP <=> 2-Phospho-D-glycerate + ADP (R08572, EC 2.7.1.165). Catalysed by glycerate 2-kinase: Glyctk (119810145).
L-Glutamate <=> L-Glutamyl-tRNA(Glu). tRNA(Glu) + L-Glutamate + ATP <=> L-Glutamyl-tRNA(Glu) + Diphosphate + AMP (R05578, EC 6.1.1.17). Catalysed by glutamyl-tRNA synthetase: Ears2 (119807991); bifunctional glutamyl/prolyl-tRNA synthetase: Eprs1 (119827301).
Malonyl-[acp] methyl ester <=> 3-Ketoglutaryl-[acp] methyl ester. Malonyl-[acp] methyl ester + Malonyl-[acyl-carrier protein] <=> 3-Ketoglutaryl-[acp] methyl ester + CO2 + Acyl-carrier protein (R10115, EC 2.3.1.179). Catalysed by 3-oxoacyl-[acyl-carrier-protein] synthase II: Oxsm.
Glutaryl-[acp] methyl ester <=> 3-Ketopimeloyl-[acp] methyl ester. Glutaryl-[acp] methyl ester + Malonyl-[acyl-carrier protein] <=> 3-Ketopimeloyl-[acp] methyl ester + CO2 + Acyl-carrier protein (R10119, EC 2.3.1.179). Catalysed by 3-oxoacyl-[acyl-carrier-protein] synthase II: Oxsm.
Dodecanoyl-[acyl-carrier protein] <=> Dodecanoic acid. Dodecanoyl-[acyl-carrier protein] + H2O <=> Acyl-carrier protein + Dodecanoic acid (R04014, EC 3.1.2.21). Catalysed by medium-chain acyl-[acyl-carrier-protein] hydrolase: Olah (119817836).
Uridine <=> alpha-D-Ribose 1-phosphate. Uridine + Orthophosphate <=> Uracil + alpha-D-Ribose 1-phosphate (R01876, EC 2.4.2.3). Catalysed by uridine phosphorylase: Upp2 (119819520), Upp1 (119823384).
Riboflavin <=> FMN. ATP + Riboflavin <=> ADP + FMN (R00549, EC 2.7.1.26). Catalysed by riboflavin kinase: 119807908, Rfk (119815784).
FMN <=> FAD. ATP + FMN <=> Diphosphate + FAD (R00161, EC 2.7.7.2). Catalysed by FAD synthetase: Flad1 (119801031).
5-Methoxy-2-methyl-3-(all-trans-polyprenyl)benzene-1,4-diol <=> 3-Demethylubiquinol. 5-Methoxy-2-methyl-3-(all-trans-polyprenyl)benzene-1,4-diol + Reduced acceptor + Oxygen <=> 3-Demethylubiquinol + Acceptor + H2O (R12067, EC 1.14.99.60). Catalysed by 3-demethoxyubiquinol 3-hydroxylase: Coq7.
L-Cystathionine <=> L-Homocysteine. L-Cystathionine + H2O <=> L-Homocysteine + Ammonia + Pyruvate (R01286, EC 4.4.1.13). Catalysed by kynurenine---oxoglutarate transaminase / cysteine-S-conjugate beta-lyase / glutamine---phenylpyruvate transaminase: Kyat3 (119800921), Kyat1 (119818970).
L-Homocysteine <=> L-Methionine. 5-Methyltetrahydrofolate + L-Homocysteine <=> Tetrahydrofolate + L-Methionine (R00946, EC 2.1.1.13). Catalysed by 5-methyltetrahydrofolate--homocysteine methyltransferase: Mtr (119816745).
Cob(II)yrinate a,c diamide <=> Adenosyl cobyrinate a,c diamide. 2 ATP + 2 Cob(II)yrinate a,c diamide + [Reduced NADPH---hemoprotein reductase] <=> 2 Triphosphate + 2 Adenosyl cobyrinate a,c diamide + [Oxidized NADPH---hemoprotein reductase] (R12184, EC 2.5.1.17). Catalysed by cob(I)alamin adenosyltransferase: Mmab (119825264).
5-Carboxy-2-pentenoyl-CoA <=> (3S)-3-Hydroxyadipyl-CoA. 5-Carboxy-2-pentenoyl-CoA + H2O <=> (3S)-3-Hydroxyadipyl-CoA (R06942, EC 4.2.1.17). Catalysed by enoyl-CoA hydratase: Echs1; enoyl-CoA hydratase / 3-hydroxyacyl-CoA dehydrogenase / 3,2-trans-enoyl-CoA isomerase: Ehhadh; enoyl-CoA hydratase / long-chain 3-hydroxyacyl-CoA dehydrogenase: Hadha.
(3S)-3-Hydroxyadipyl-CoA <=> 3-Oxoadipyl-CoA. (3S)-3-Hydroxyadipyl-CoA + NAD+ <=> 3-Oxoadipyl-CoA + NADH + H+ (R06941, EC 1.1.1.35). Catalysed by 3-hydroxyacyl-CoA dehydrogenase: Hadh; enoyl-CoA hydratase / 3-hydroxyacyl-CoA dehydrogenase / 3,2-trans-enoyl-CoA isomerase: Ehhadh.
D-Fructose 6-phosphate <=> D-Mannose 6-phosphate. D-Mannose 6-phosphate <=> D-Fructose 6-phosphate (R00772, EC 5.3.1.8). Catalysed by mannose-6-phosphate isomerase: Mpi (119808961).
L-Galactose <=> L-Galactono-1,4-lactone. L-Galactose + NAD+ <=> L-Galactono-1,4-lactone + NADH + H+ (R07675, EC 1.1.1.122). Catalysed by D-threo-aldose 1-dehydrogenase: Hsd17b14 (119803093).
Oxaloacetate <=> L-Aspartate. L-Aspartate + 2-Oxoglutarate <=> Oxaloacetate + L-Glutamate (R00355, EC 2.6.1.1). Catalysed by aspartate aminotransferase, cytoplasmic: Got1, Got1l1; aspartate aminotransferase, mitochondrial: Got2.
Pyruvate <=> L-Alanine. L-Alanine + 2-Oxoglutarate <=> Pyruvate + L-Glutamate (R00258, EC 2.6.1.2). Catalysed by alanine transaminase: Gpt2 (119802198), Gpt (119822296).
L-Glutamate <=> N-Acetyl-L-glutamate. Acetyl-CoA + L-Glutamate <=> CoA + N-Acetyl-L-glutamate (R00259, EC 2.3.1.1). Catalysed by N-acetylglutamate synthase: Nags (119812951).
7,8-Dihydroneopterin 3'-triphosphate <=> 6-Carboxy-5,6,7,8-tetrahydropterin. 7,8-Dihydroneopterin 3'-triphosphate + H2O <=> 6-Carboxy-5,6,7,8-tetrahydropterin + Acetaldehyde + Triphosphate (R09959, EC 4.1.2.50). Catalysed by 6-pyruvoyltetrahydropterin/6-carboxytetrahydropterin synthase: Pts.
Acetate <=> Acetyl-CoA. ATP + Acetate + CoA <=> AMP + Diphosphate + Acetyl-CoA (R00235, EC 6.2.1.1). Catalysed by acetyl-CoA synthetase: Acss1 (119814491), Acss2 (119815765).
2-Oxo-3-hydroxy-4-phosphobutanoate <=> O-Phospho-4-hydroxy-L-threonine. O-Phospho-4-hydroxy-L-threonine + 2-Oxoglutarate <=> 2-Oxo-3-hydroxy-4-phosphobutanoate + L-Glutamate (R05085, EC 2.6.1.52). Catalysed by phosphoserine aminotransferase: Psat1, 119827218.
Pyridoxine phosphate <=> Pyridoxal phosphate. Pyridoxine phosphate + Oxygen <=> Hydrogen peroxide + Pyridoxal phosphate (R00278, EC 1.4.3.5). Catalysed by pyridoxamine 5'-phosphate oxidase: Pnpo (119813337).
Thiamin monophosphate <=> Thiamine. Thiamin monophosphate + H2O <=> Thiamine + Orthophosphate (R02135, EC 3.1.3.1, 3.1.3.2). Catalysed by alkaline phosphatase: Alpl, 119821941, 119821942, 119821943; low molecular weight phosphotyrosine protein phosphatase: Acp1 (119807751), 119828001.
Thiamine <=> Thiamin diphosphate. ATP + Thiamine <=> AMP + Thiamin diphosphate (R00619, EC 2.7.6.2). Catalysed by thiamine pyrophosphokinase: Tpk1 (119807496).
L-Tryptophan <=> Tryptamine. L-Tryptophan <=> Tryptamine + CO2 (R00685, EC 4.1.1.105, 4.1.1.28). Catalysed by aromatic-L-amino-acid/L-tryptophan decarboxylase: Ddc.
2-trans,6-trans-Farnesal <=> Farnesoic acid. 2-trans,6-trans-Farnesal + NAD+ + H2O <=> Farnesoic acid + NADH + H+ (R08146, EC 1.2.1.3). Catalysed by aldehyde dehydrogenase (NAD+): Aldh3a2, Aldh2, Aldh1b1.
L-Threonine <=> 2-Oxobutanoate. L-Threonine <=> 2-Oxobutanoate + Ammonia (R00996, EC 4.3.1.19). Catalysed by L-serine/L-threonine ammonia-lyase: Sds (119824618), Sdsl (119825076).
L-Cystathionine <=> L-Cysteine. L-Cystathionine + H2O <=> L-Cysteine + Ammonia + 2-Oxobutanoate (R01001, EC 4.4.1.1). Catalysed by cystathionine gamma-lyase: Cth (119800652).
L-Tyrosine <=> Tyramine. L-Tyrosine <=> Tyramine + CO2 (R00736, EC 4.1.1.28). Catalysed by aromatic-L-amino-acid/L-tryptophan decarboxylase: Ddc.
Ammonia <=> L-Glutamine. ATP + L-Glutamate + Ammonia <=> ADP + Orthophosphate + L-Glutamine (R00253, EC 6.3.1.2). Catalysed by glutamine synthetase: 119810096.
(2R)-3-Sulfolactate <=> 3-Sulfopyruvate. (2R)-3-Sulfolactate + NAD+ <=> 3-Sulfopyruvate + NADH + H+ (R07136, EC 1.1.1.37). Catalysed by malate dehydrogenase: 119817303, Mdh1; malate dehydrogenase: Mdh2.
N-Acetylornithine <=> L-Ornithine. N-Acetylornithine + H2O <=> Acetate + L-Ornithine (R00669, EC 3.5.1.14). Catalysed by aminoacylase: 119809889.
L-Aspartate <=> beta-Alanine. L-Aspartate <=> beta-Alanine + CO2 (R00489, EC 4.1.1.11, 4.1.1.15). Catalysed by glutamate decarboxylase: Gad2, Gad1; sulfinoalanine decarboxylase / aspartate 1-decarboxylase: Gadl1 (119810385), Csad (119822253).
Acetoacetate <=> (R)-3-Hydroxybutanoate. (R)-3-Hydroxybutanoate + NAD+ <=> Acetoacetate + NADH + H+ (R01361, EC 1.1.1.30). Catalysed by 3-hydroxybutyrate dehydrogenase: Bdh1 (119824727).
Sarcosine <=> Glycine. Sarcosine + H2O + Oxygen <=> Glycine + Formaldehyde + Hydrogen peroxide (R00610, EC 1.5.3.1). Catalysed by sarcosine oxidase / L-pipecolate oxidase: Pipox (119811865).
L-Serine <=> Pyruvate. L-Serine <=> Pyruvate + Ammonia (R00220, EC 4.3.1.17, 4.3.1.19). Catalysed by L-serine/L-threonine ammonia-lyase: Sds, Sdsl.
Spermine <=> 3-Aminopropanal. Spermine + Oxygen + H2O <=> Spermidine + 3-Aminopropanal + Hydrogen peroxide (R09076, EC 1.5.3.16). Catalysed by spermine oxidase: Smox (119814565).
3-Aminopropanal <=> beta-Alanine. 3-Aminopropanal + NAD+ + H2O <=> beta-Alanine + NADH + H+ (R00904, EC 1.2.1.3, 1.2.1.5). Catalysed by aldehyde dehydrogenase (NAD+): Aldh3a2, Aldh2, Aldh1b1; aldehyde dehydrogenase (NAD(P)+): Aldh3a1 (119812630), Aldh3b1 (119814495), Aldh3b2 (119823135); aldehyde dehydrogenase family 9 member A1: Aldh9a1; aldehyde dehydrogenase family 7 member A1: Aldh7a1.
Caffeine <=> 1,7-Dimethylxanthine. Caffeine + NADPH + Oxygen + H+ <=> 1,7-Dimethylxanthine + NADP+ + Formaldehyde + H2O (R07939, EC 1.14.14.1). Catalysed by cytochrome P450 family 1 subfamily A2: 119808953, 119808954, 119808956.
dTDP-glucose <=> dTDP-4-oxo-6-deoxy-D-glucose. dTDP-glucose <=> dTDP-4-oxo-6-deoxy-D-glucose + H2O (R06513, EC 4.2.1.46). Catalysed by dTDP-glucose 4,6-dehydratase: Tgds (119800085).
N-Acetyl-alpha-D-galactosamine 1-phosphate <=> UDP-N-acetyl-D-galactosamine. UTP + N-Acetyl-alpha-D-galactosamine 1-phosphate <=> Diphosphate + UDP-N-acetyl-D-galactosamine (R10183, EC 2.7.7.83). Catalysed by UDP-N-acetylglucosamine/UDP-N-acetylgalactosamine diphosphorylase: Uap1l1, Uap1.
Glycerone <=> Glycerone phosphate. ATP + Glycerone <=> ADP + Glycerone phosphate (R01011, EC 2.7.1.29). Catalysed by triose/dihydroxyacetone kinase / FAD-AMP lyase (cyclizing): Tkfc (119807618).
L-Arginine <=> Agmatine. L-Arginine <=> Agmatine + CO2 (R00566, EC 4.1.1.19). Catalysed by arginine decarboxylase: Azin2 (119817514).
(S)-Malate <=> Pyruvate + CO2. (S)-Malate + NADP+ <=> Pyruvate + CO2 + NADPH + H+ (R00216, EC 1.1.1.40). Catalysed by malate dehydrogenase (oxaloacetate-decarboxylating)(NADP+): Me3 (119802677), Me1 (119809438).
Sulfate <=> Adenylyl sulfate. ATP + Sulfate <=> Diphosphate + Adenylyl sulfate (R00529, EC 2.7.7.4). Catalysed by 3'-phosphoadenosine 5'-phosphosulfate synthase: Papss2 (119800214), Papss1 (119800938).
Adenylyl sulfate <=> 3'-Phosphoadenylyl sulfate. ATP + Adenylyl sulfate <=> ADP + 3'-Phosphoadenylyl sulfate (R00509, EC 2.7.1.25). Catalysed by 3'-phosphoadenosine 5'-phosphosulfate synthase: Papss2, Papss1.
2,5-Dioxopentanoate <=> 2-Oxoglutarate. 2,5-Dioxopentanoate + NADP+ + H2O <=> 2-Oxoglutarate + NADPH + H+ (R00264, EC 1.2.1.3). Catalysed by aldehyde dehydrogenase (NAD+): Aldh3a2, Aldh2, Aldh1b1.
Phenylpyruvate <=> L-Phenylalanine. L-Phenylalanine + 2-Oxoglutarate <=> Phenylpyruvate + L-Glutamate (R00694, EC 2.6.1.1, 2.6.1.5). Catalysed by tyrosine aminotransferase: Tat; aspartate aminotransferase, cytoplasmic: Got1, Got1l1; aspartate aminotransferase, mitochondrial: Got2.
Cholic acid <=> Choloyl-CoA. ATP + Cholic acid + CoA <=> AMP + Diphosphate + Choloyl-CoA (R02794, EC 6.2.1.7). Catalysed by solute carrier family 27 (fatty acid transporter), member 5: Slc27a5.
alpha-D-Glucose 6-phosphate <=> D-Glucose 1-phosphate. D-Glucose 1-phosphate <=> alpha-D-Glucose 6-phosphate (R00959, EC 5.4.2.2). Catalysed by phosphoglucomutase: Pgm1; phosphoglucomutase / phosphopentomutase: Pgm2 (119801435).
L-Glutamate 5-semialdehyde <=> L-Glutamate. L-Glutamate 5-semialdehyde + NADP+ + H2O <=> L-Glutamate + NADPH + H+ (R13148, EC 1.2.1.88). Catalysed by 1-pyrroline-5-carboxylate dehydrogenase: Aldh4a1 (119816606).
D-Mannose 6-phosphate <=> 3-Deoxy-D-glycero-D-galacto-non-2-ulopyranosonate 9-phosphate. Phosphoenolpyruvate + D-Mannose 6-phosphate + H2O <=> 3-Deoxy-D-glycero-D-galacto-non-2-ulopyranosonate 9-phosphate + Orthophosphate (R11439, EC 2.5.1.132). Catalysed by sialic acid synthase: Nans.
3-Deoxy-D-glycero-D-galacto-non-2-ulopyranosonate <=> CMP-3-deoxy-D-glycero-D-galacto-non-2-ulopyranosonate. CTP + 3-Deoxy-D-glycero-D-galacto-non-2-ulopyranosonate <=> Diphosphate + CMP-3-deoxy-D-glycero-D-galacto-non-2-ulopyranosonate (R11441, EC 2.7.7.92). Catalysed by N-acylneuraminate/3-deoxy-D-glycero-D-galacto-nononate cytidylyltransferase: Cmas.
UDP-glucuronate <=> UDP-D-xylose. UDP-glucuronate <=> UDP-D-xylose + CO2 (R01384, EC 4.1.1.35). Catalysed by UDP-glucuronate decarboxylase: Uxs1 (119823844).
myo-Inositol <=> D-Glucuronate. myo-Inositol + Oxygen <=> D-Glucuronate + H2O (R01184, EC 1.13.99.1). Catalysed by inositol oxygenase: Miox (119823621).
N-Acetyl-D-glucosamine <=> N-Acetyl-D-glucosamine 6-phosphate. ATP + N-Acetyl-D-glucosamine <=> ADP + N-Acetyl-D-glucosamine 6-phosphate (R01201, EC 2.7.1.59). Catalysed by N-acetylglucosamine kinase: Nagk (119808240).
L-Ornithine <=> Putrescine. L-Ornithine <=> Putrescine + CO2 (R00670, EC 4.1.1.17). Catalysed by ornithine decarboxylase: Odc1 (119806961), 119817930.
Lc3Cer <=> Paragloboside. UDP-D-galactose + Lc3Cer <=> UDP + Paragloboside (R05977, EC 2.4.1.275, 2.4.1.-). Catalysed by beta-1,4-galactosyltransferase 1: B4galt1; beta-1,4-galactosyltransferase 2: B4galt2; beta-1,4-galactosyltransferase 3: B4galt3; beta-1,4-galactosyltransferase 4: B4galt4 (119824226).
Hexadecanoic acid <=> Palmitoyl-CoA. ATP + Hexadecanoic acid + CoA <=> AMP + Palmitoyl-CoA + Diphosphate (R01280, EC 6.2.1.3). Catalysed by long-chain-fatty-acid---CoA ligase: Acsl4 (119804592), Acsl1 (119812038), Acsl6 (119812079), Acsl3 (119820762), Acsl5 (119823120); long-chain-fatty-acid---CoA ligase: Acsbg1 (119810667), 119813589, Acsbg2 (119820375).
Ubiquinone + NADH + H+ => Ubiquinol + NAD+. Ubiquinone + NADH + H+ + 4 H+ <=> Ubiquinol + NAD+ + 4 H+ (R11945, EC 7.1.1.2). Catalysed by NADH dehydrogenase (ubiquinone) Fe-S protein 1: 119804932, Ndufs1 (119820696); NADH dehydrogenase (ubiquinone) Fe-S protein 2: Ndufs2 (119827486); NADH dehydrogenase (ubiquinone) Fe-S protein 3: Ndufs3 (119814166); NADH dehydrogenase (ubiquinone) Fe-S protein 7: Ndufs7 (119821308); NADH dehydrogenase (ubiquinone) Fe-S protein 8: Ndufs8 (119814511); NADH dehydrogenase (ubiquinone) flavoprotein 1: Ndufv1 (119815378); NADH dehydrogenase (ubiquinone) flavoprotein 2: Ndufv2 (119821089).
Ubiquinone + Succinate <=> Ubiquinol + Fumarate (R13223, EC 1.3.5.1). Catalysed by succinate dehydrogenase (ubiquinone) flavoprotein subunit: Sdha; succinate dehydrogenase (ubiquinone) iron-sulfur subunit: Sdhb.
D-Ribose 5-phosphate <=> 5-Phospho-alpha-D-ribose 1-diphosphate. ATP + D-Ribose 5-phosphate <=> AMP + 5-Phospho-alpha-D-ribose 1-diphosphate (R01049, EC 2.7.6.1). Catalysed by ribose-phosphate pyrophosphokinase: Prps2 (119804677), Prps1 (119804744), 119816159, Prps1l1 (119819370).
(Glc)3 (GlcNAc)2 (Man)9 (PP-Dol)1 + Protein asparagine <=> Dolichyl diphosphate + (Glc)3 (GlcNAc)2 (Man)9 (Asn)1. Protein asparagine + G00008 <=> Dolichyl diphosphate + G00009 (R05976, EC 2.4.99.18). Catalysed by dolichyl-diphosphooligosaccharide---protein glycosyltransferase: Stt3b (119809071), Stt3a (119809567); dolichyl-diphosphooligosaccharide---protein glycosyltransferase subunit 1 (ribophorin I): Rpn1 (119807141); dolichyl-diphosphooligosaccharide---protein glycosyltransferase subunit 2 (ribophorin II): Rpn2 (119814244); dolichyl-diphosphooligosaccharide---protein glycosyltransferase subunit DAD1/OST2: Dad1 (119800381); dolichyl-diphosphooligosaccharide---protein glycosyltransferase subunit DDOST/WBP1: Ddost (119816505).
ADP + Orthophosphate <=> ATP + H2O. ATP + H2O <=> ADP + Orthophosphate (R00086, EC 3.6.1.15, 3.6.1.5, 3.6.1.-). Catalysed by adenosinetriphosphatase: Entpd2 (119819372); apyrase: Entpd3 (119810736), Entpd1 (119815710), Entpd8 (119818500); nucleoside-triphosphatase: Ntpcr (119802335).
Malonyl-[acyl-carrier protein] + Hexadecanoyl-[acp] <=> 3-Oxostearoyl-[acp]. Hexadecanoyl-[acp] + Malonyl-[acyl-carrier protein] <=> 3-Oxostearoyl-[acp] + Acyl-carrier protein + CO2 (R07762, EC 2.3.1.179, 2.3.1.199). Catalysed by 3-oxoacyl-[acyl-carrier-protein] synthase II: Oxsm; elongation of very long chain fatty acids protein 6: Elovl6 (119801493).
Octanoyl-[acp] <=> Octanoic acid. Octanoyl-[acp] + H2O <=> Acyl-carrier protein + Octanoic acid (R08157, EC 3.1.2.21). Catalysed by medium-chain acyl-[acyl-carrier-protein] hydrolase: Olah.
Decanoyl-[acp] <=> Decanoic acid. Decanoyl-[acp] + H2O <=> Acyl-carrier protein + Decanoic acid (R08158, EC 3.1.2.21). Catalysed by medium-chain acyl-[acyl-carrier-protein] hydrolase: Olah.
Tetradecanoyl-[acp] <=> Tetradecanoic acid. Tetradecanoyl-[acp] + H2O <=> Acyl-carrier protein + Tetradecanoic acid (R08159, EC 3.1.2.14). Catalysed by fatty acid synthase, animal type: Fasn.
Hexadecanoyl-[acp] <=> Hexadecanoic acid. Hexadecanoyl-[acp] + H2O <=> Acyl-carrier protein + Hexadecanoic acid (R01706, EC 2.3.1.85). Catalysed by fatty acid synthase, animal type: Fasn.
